One subsystem of XR_SR (itsamit/BovineGut), a genome-scale metabolic model of an organism or community that the file does not name: 84 reactions and 72 genes.
The model file names no subsystems; reactions are grouped by the subsystem or pathway that their identifiers have in BiGG, VMH, KEGG or MetaCyc, so a group may be only a fragment of its pathway.

1. ATP:CMP phosphotransferase, EC 2.7.4.14, 2.7.4.25
   CMP + ATP + H+ ⇌ CDP + ADP  (c0sr)
   Genes: fig|6666666.1104745.peg.923 or fig|6666666.1104745.peg.2920 or fig|6666666.1104745.peg.239

2. ATP CDP phosphotransferase, EC 2.7.4.6
   ATP + CDP ⇌ ADP + CTP  (c0sr)
   Genes: fig|6666666.1104745.peg.2460

3. 2 Deoxyuridine 5 triphosphate oxydized thioredoxin 2 oxidoreductase, EC 1.17.4.2
   trdrd + CTP → trdox + H2O + dCTP  (c0sr)
   Genes: fig|6666666.1104745.peg.2579 or fig|6666666.1104745.peg.2367

4. ATP dCDP phosphotransferase, EC 2.7.4.6
   dCDP + ATP ⇌ dCTP + ADP  (c0sr)
   Genes: fig|6666666.1104745.peg.2460

5. dCTP aminohydrolase (dUMP-forming), EC 3.5.4.30
   2 H2O + dCTP ⇌ PPi + NH3 + H+ + dUMP  (c0sr)
   Genes: fig|6666666.1104745.peg.2585

6. ATP dUMP phosphotransferase, EC 2.7.4.4, 2.7.4.9
   ATP + H+ + dUMP ⇌ ADP + dUDP  (c0sr)
   Genes: fig|6666666.1104745.peg.1130 or fig|6666666.1104745.peg.632

7. ATP dUDP phosphotransferase, EC 2.7.4.6
   dUDP + ATP ⇌ dUTP + ADP  (c0sr)
   Genes: fig|6666666.1104745.peg.2460

8. dUTP nucleotidohydrolase, EC 3.6.1.19, 3.6.1.23
   H2O + dUTP → PPi + 2 H+ + dUMP  (c0sr)
   Genes: fig|6666666.1104745.peg.1683 or fig|6666666.1104745.peg.1449

9. 2 Deoxyuridine 5 monophosphate phosphohydrolase, EC 3.1.3.5
   H2O + dUMP → Phosphate + Deoxyuridine  (c0sr)
   Genes: fig|6666666.1104745.peg.1240

10. deoxyuridine:orthophosphate 2-deoxy-D-ribosyltransferase, EC 2.4.2.1, 2.4.2.23, 2.4.2.3
   Phosphate + Deoxyuridine ⇌ Uracil + deoxyribose-1-phosphate  (c0sr)
   Genes: fig|6666666.1104745.peg.1167 or fig|6666666.1104745.peg.2584

11. UMP diphosphate phospho alpha D ribosyltransferase, EC 2.4.2.9
   Uracil + PRPP → PPi + H+ + UMP  (c0sr)
   Genes: (fig|6666666.1104745.peg.1701) and (fig|6666666.1104745.peg.2682)

12. Uridine 5'-monophosphate phosphohydrolase, EC 3.1.3.5
   H2O + UMP → Uridine + Phosphate  (c0sr)
   Genes: fig|6666666.1104745.peg.1240

13. Uridine phosphate alpha D ribosyltransferase, EC 2.4.2.2, 2.4.2.3
   Phosphate + Uridine ⇌ Uracil + Ribose 1-phosphate  (c0sr)
   Genes: fig|6666666.1104745.peg.2584

14. Cytidine:orthophosphate alpha-D-ribosyltransferase, EC 2.4.2.2
   Phosphate + Cytidine ⇌ Cytosine + Ribose 1-phosphate  (c0sr)
   Genes: fig|6666666.1104745.peg.2584

15. GTP:uridine 5'-phosphotransferase, EC 2.7.1.48
   GTP + Uridine ⇌ GDP + H+ + UMP  (c0sr)
   Genes: fig|6666666.1104745.peg.408

16. ATP UMP phosphotransferase, EC 2.7.4.14, 2.7.4.22, 2.7.4.4
   ATP + H+ + UMP ⇌ ADP + UDP  (c0sr)
   Genes: fig|6666666.1104745.peg.1130 or fig|6666666.1104745.peg.1660 or fig|6666666.1104745.peg.632

17. ATP:uridine 5'-phosphotransferase, EC 2.7.1.48
   ATP + Uridine ⇌ ADP + H+ + UMP  (c0sr)
   Genes: fig|6666666.1104745.peg.408

18. ITP:uridine 5'-phosphotransferase, EC 2.7.1.48
   ITP + Uridine ⇌ H+ + IDP + UMP  (c0sr)
   Genes: fig|6666666.1104745.peg.408

19. ITP:cytidine 5'-phosphotransferase, EC 2.7.1.48
   Cytidine + ITP ⇌ CMP + H+ + IDP  (c0sr)
   Genes: fig|6666666.1104745.peg.239 or fig|6666666.1104745.peg.923 or fig|6666666.1104745.peg.2920

20. 5,10-methylenetetrahydrofolate,NADPH:dUMP C-methyltransferase, EC 2.1.1.148
   5-10-Methylenetetrahydrofolate + dUMP + FADH2 → FAD + Tetrahydrofolate + dTMP  (c0sr)

21. Thymidylate 5'-phosphohydrolase, EC 3.1.3.35, 3.1.3.5
   dTMP + H2O → Thymidine + Phosphate  (c0sr)
   Genes: fig|6666666.1104745.peg.1240

22. ATP:dTMP phosphotransferase, EC 2.7.4.12, 2.7.4.13, 2.7.4.9
   ATP + H+ + dTMP ⇌ ADP + dTDP  (c0sr)
   Genes: fig|6666666.1104745.peg.1552

23. ATP dTDP phosphotransferase, EC 2.7.4.6
   ATP + dTDP ⇌ ADP + TTP  (c0sr)
   Genes: fig|6666666.1104745.peg.2460

24. NADPH oxidized thioredoxin oxidoreductase, EC 1.6.4.5, 1.8.1.9
   NADPH + H+ + trdox ⇌ NADP + trdrd  (c0sr)
   Genes: fig|6666666.1104745.peg.485 or fig|6666666.1104745.peg.2730

25. 2 Deoxyuridine 5 triphosphate oxydized thioredoxin 2 oxidoreductase, EC 1.17.4.2
   UTP + trdrd → H2O + dUTP + trdox  (c0sr)
   Genes: fig|6666666.1104745.peg.2579 or fig|6666666.1104745.peg.2367

26. UTP:ammonia ligase(ADP-forming), EC 6.3.4.2
   ATP + NH3 + UTP ⇌ ADP + Phosphate + CTP + 2 H+  (c0sr)
   Genes: fig|6666666.1104745.peg.1182 or fig|6666666.1104745.peg.2879

27. ATP dCMP phosphotransferase, EC 2.7.4.14, 2.7.4.25
   dCMP + ATP + H+ ⇌ ADP + dCDP  (c0sr)
   Genes: fig|6666666.1104745.peg.239 or fig|6666666.1104745.peg.2920 or fig|6666666.1104745.peg.923

28. 2'-Deoxycytidine 5'-monophosphate phosphohydrolase, EC 3.1.3.-, 3.1.3.5
   H2O + dCMP → Deoxycytidine + Phosphate  (c0sr)
   Genes: fig|6666666.1104745.peg.1240

29. Deoxycytidine aminohydrolase, EC 3.5.4.14, 3.5.4.5
   H2O + H+ + Deoxycytidine → Deoxyuridine + NH3  (c0sr)
   Genes: fig|6666666.1104745.peg.2585 or fig|6666666.1104745.peg.1203

30. dCMP aminohydrolase, EC 3.5.4.12
   H2O + H+ + dCMP → dUMP + NH3  (c0sr)
   Genes: fig|6666666.1104745.peg.2160

31. (S)-Dihydroorotate amidohydrolase, EC 3.5.2.3
   S-Dihydroorotate + H2O ⇌ N-Carbamoyl-L-aspartate + H+  (c0sr)
   Genes: fig|6666666.1104745.peg.2841

32. Cytidine-5'-monophosphate phosphohydrolase, EC 3.1.3.5, 3.1.3.91
   H2O + CMP → Phosphate + Cytidine  (c0sr)
   Genes: fig|6666666.1104745.peg.1240

33. GTP:cytidine 5'-phosphotransferase, EC 2.7.1.-, 2.7.1.48
   GTP + Cytidine ⇌ GDP + CMP + H+  (c0sr)
   Genes: fig|6666666.1104745.peg.408

34. ATP:cytidine 5'-phosphotransferase, EC 2.7.1.-, 2.7.1.213, 2.7.1.48
   ATP + Cytidine ⇌ ADP + CMP + H+  (c0sr)
   Genes: fig|6666666.1104745.peg.408

35. UTP:cytidine 5'-phosphotransferase, EC 2.7.1.48
   UTP + Cytidine ⇌ UDP + CMP + H+  (c0sr)
   Genes: fig|6666666.1104745.peg.408

36. Cytidine aminohydrolase, EC 3.5.4.5
   H2O + H+ + Cytidine → NH3 + Uridine  (c0sr)
   Genes: fig|6666666.1104745.peg.2585 or fig|6666666.1104745.peg.1203

37. hydrogen carbonate L glutamine amido ligase ADP forming carbamate phosphorylating, EC 6.3.5.5
   H2O + 2 ATP + L-Glutamine + H2CO3 → 2 ADP + Phosphate + L-Glutamate + 2 H+ + Carbamoylphosphate  (c0sr)
   Genes: (fig|6666666.1104745.peg.2842) and (fig|6666666.1104745.peg.2843)

38. Carbamoyl-phosphate:L-aspartate carbamoyltransferase, EC 2.1.3.2
   L-Aspartate + Carbamoylphosphate → Phosphate + H+ + N-Carbamoyl-L-aspartate  (c0sr)
   Genes: fig|6666666.1104745.peg.2840

39. ATP UDP phosphotransferase, EC 2.7.4.6
   ATP + UDP ⇌ ADP + UTP  (c0sr)
   Genes: fig|6666666.1104745.peg.2460

40. UTP L glutamine amido ligase ADP forming, EC 6.3.4.2
   H2O + ATP + L-Glutamine + UTP → ADP + Phosphate + L-Glutamate + CTP + 2 H+  (c0sr)
   Genes: fig|6666666.1104745.peg.1182 or fig|6666666.1104745.peg.2879

41. (S)-dihydroorotate:NAD+ oxidoreductase, EC 1.3.1.14, 1.3.3.2
   NAD + S-Dihydroorotate ⇌ NADH + H+ + Orotate  (c0sr)

42. Orotidine 5 phosphate diphosphate phospho alpha D ribosyl transferase, EC 2.4.2.10
   Orotate + PRPP → PPi + H+ + Orotidylic acid  (c0sr)
   Genes: fig|6666666.1104745.peg.2847 or fig|6666666.1104745.peg.1621

43. orotidine 5 phosphate carboxy lyase UMP forming, EC 4.1.1.23
   Orotidylic acid + H+ → UMP + CO2  (c0sr)
   Genes: fig|6666666.1104745.peg.2846

44. ATP:CMP phosphotransferase, EC 2.7.4.14, 2.7.4.25
   ATP + CMP + H+ ⇌ ADP + CDP  (c0pr)
   Genes: fig|6666666.670881.peg.1924 or fig|6666666.670881.peg.854 or fig|6666666.670881.peg.171 or fig|6666666.670881.peg.2546 or fig|6666666.670881.peg.614

45. ATP dCMP phosphotransferase, EC 2.7.4.14, 2.7.4.25
   dCMP + ATP + H+ ⇌ dCDP + ADP  (c0pr)
   Genes: fig|6666666.670881.peg.854 or fig|6666666.670881.peg.1924 or fig|6666666.670881.peg.614 or fig|6666666.670881.peg.171 or fig|6666666.670881.peg.2546

46. 2'-Deoxycytidine 5'-monophosphate phosphohydrolase, EC 3.1.3.-, 3.1.3.5
   H2O + dCMP → Deoxycytidine + Phosphate  (c0pr)
   Genes: fig|6666666.670881.peg.1755 or fig|6666666.670881.peg.1379 or fig|6666666.670881.peg.2023 or fig|6666666.670881.peg.2024

47. Deoxycytidine aminohydrolase, EC 3.5.4.14, 3.5.4.5
   H2O + H+ + Deoxycytidine → NH3 + Deoxyuridine  (c0pr)
   Genes: fig|6666666.670881.peg.1030 or fig|6666666.670881.peg.1218

48. ATP:deoxyuridine 5'-phosphotransferase, EC 2.7.1.21
   ATP + Deoxyuridine ⇌ ADP + H+ + dUMP  (c0pr)
   Genes: fig|6666666.670881.peg.1967

49. dCTP aminohydrolase (dUMP-forming), EC 3.5.4.30
   2 H2O + dCTP ⇌ PPi + NH3 + H+ + dUMP  (c0pr)
   Genes: fig|6666666.670881.peg.1030

50. ATP dUMP phosphotransferase, EC 2.7.4.4, 2.7.4.9
   ATP + H+ + dUMP ⇌ dUDP + ADP  (c0pr)
   Genes: fig|6666666.670881.peg.1994 or fig|6666666.670881.peg.2665

51. 2 Deoxyuridine 5 monophosphate phosphohydrolase, EC 3.1.3.5
   H2O + dUMP → Phosphate + Deoxyuridine  (c0pr)
   Genes: fig|6666666.670881.peg.2024 or fig|6666666.670881.peg.2023 or fig|6666666.670881.peg.1379 or fig|6666666.670881.peg.1755

52. deoxyuridine:orthophosphate 2-deoxy-D-ribosyltransferase, EC 2.4.2.1, 2.4.2.23, 2.4.2.3
   Phosphate + Deoxyuridine ⇌ Uracil + deoxyribose-1-phosphate  (c0pr)
   Genes: fig|6666666.670881.peg.2109 or fig|6666666.670881.peg.718 or fig|6666666.670881.peg.310

53. UMP diphosphate phospho alpha D ribosyltransferase, EC 2.4.2.9
   Uracil + PRPP → PPi + H+ + UMP  (c0pr)
   Genes: fig|6666666.670881.peg.2380 and unknown gene

54. Uridine 5'-monophosphate phosphohydrolase, EC 3.1.3.5
   H2O + UMP → Uridine + Phosphate  (c0pr)
   Genes: fig|6666666.670881.peg.1755 or fig|6666666.670881.peg.1379 or fig|6666666.670881.peg.2023 or fig|6666666.670881.peg.2024

55. GTP:uridine 5'-phosphotransferase, EC 2.7.1.48
   GTP + Uridine ⇌ GDP + H+ + UMP  (c0pr)
   Genes: fig|6666666.670881.peg.1412

56. ATP UMP phosphotransferase, EC 2.7.4.14, 2.7.4.22, 2.7.4.4
   ATP + H+ + UMP ⇌ ADP + UDP  (c0pr)
   Genes: fig|6666666.670881.peg.1994 or fig|6666666.670881.peg.3003 or fig|6666666.670881.peg.2665

57. ATP:uridine 5'-phosphotransferase, EC 2.7.1.48
   ATP + Uridine ⇌ ADP + H+ + UMP  (c0pr)
   Genes: fig|6666666.670881.peg.1412

58. ITP:uridine 5'-phosphotransferase, EC 2.7.1.48
   ITP + Uridine ⇌ H+ + IDP + UMP  (c0pr)
   Genes: fig|6666666.670881.peg.1412

59. ITP:cytidine 5'-phosphotransferase, EC 2.7.1.48
   ITP + Cytidine ⇌ CMP + H+ + IDP  (c0pr)
   Genes: fig|6666666.670881.peg.171 or fig|6666666.670881.peg.2546 or fig|6666666.670881.peg.614 or fig|6666666.670881.peg.1924 or fig|6666666.670881.peg.854

60. 5,10-Methylenetetrahydrofolate:dUMP C-methyltransferase, EC 2.1.1.45
   5-10-Methylenetetrahydrofolate + dUMP → dTMP + Dihydrofolate  (c0pr)
   Genes: fig|6666666.670881.peg.1347

61. Thymidylate 5'-phosphohydrolase, EC 3.1.3.35, 3.1.3.5
   dTMP + H2O → Phosphate + Thymidine  (c0pr)
   Genes: fig|6666666.670881.peg.2024 or fig|6666666.670881.peg.1755 or fig|6666666.670881.peg.1379 or fig|6666666.670881.peg.2023

62. ATP:thymidine 5'-phosphotransferase, EC 2.7.1.21
   ATP + Thymidine ⇌ ADP + H+ + dTMP  (c0pr)
   Genes: fig|6666666.670881.peg.1967

63. ATP:dTMP phosphotransferase, EC 2.7.4.12, 2.7.4.13, 2.7.4.9
   dTMP + H+ + ATP → ADP + dTDP  (c0pr)
   Genes: unknown gene

64. 5 10 Methylenetetrahydrofolate deoxycytidylate 5 hydroxymethyltransferase, EC 2.1.2.8
   H2O + 5-10-Methylenetetrahydrofolate + dCMP ⇌ Tetrahydrofolate + 5-Hydroxymethyldeoxycytidylate  (c0pr)
   Genes: fig|6666666.670881.peg.2317

65. dCMP aminohydrolase, EC 3.5.4.12
   H2O + H+ + dCMP → dUMP + NH3  (c0pr)
   Genes: fig|6666666.670881.peg.192

66. (S)-Dihydroorotate amidohydrolase, EC 3.5.2.3
   S-Dihydroorotate + H2O ⇌ N-Carbamoyl-L-aspartate + H+  (c0pr)
   Genes: fig|6666666.670881.peg.1703

67. 2',3'-Cyclic CMP 3'-nucleotidohydrolase, EC 3.1.4.16
   2',3'-Cyclic CMP + H2O → 3'-CMP + H+  (c0pr)
   Genes: fig|6666666.670881.peg.1379

68. Cytidine-5'-monophosphate phosphohydrolase, EC 3.1.3.5, 3.1.3.91
   H2O + CMP → Phosphate + Cytidine  (c0pr)
   Genes: fig|6666666.670881.peg.2024 or fig|6666666.670881.peg.2023 or fig|6666666.670881.peg.1379 or fig|6666666.670881.peg.1755

69. GTP:cytidine 5'-phosphotransferase, EC 2.7.1.-, 2.7.1.48
   GTP + Cytidine ⇌ GDP + CMP + H+  (c0pr)
   Genes: fig|6666666.670881.peg.1412

70. ATP:cytidine 5'-phosphotransferase, EC 2.7.1.-, 2.7.1.213, 2.7.1.48
   ATP + Cytidine ⇌ ADP + CMP + H+  (c0pr)
   Genes: fig|6666666.670881.peg.1412

71. UTP:cytidine 5'-phosphotransferase, EC 2.7.1.48
   UTP + Cytidine ⇌ UDP + CMP + H+  (c0pr)
   Genes: fig|6666666.670881.peg.1412

72. Cytidine aminohydrolase, EC 3.5.4.5
   H2O + H+ + Cytidine → NH3 + Uridine  (c0pr)
   Genes: fig|6666666.670881.peg.1030 or fig|6666666.670881.peg.1218

73. 2',3'-Cyclic UMP 3'-nucleotidohydrolase, EC 3.1.4.16
   2',3'-Cyclic UMP + H2O → 3'-UMP + H+  (c0pr)
   Genes: fig|6666666.670881.peg.1379

74. UTP L glutamine amido ligase ADP forming, EC 6.3.4.2
   H2O + ATP + L-Glutamine + UTP → ADP + Phosphate + L-Glutamate + CTP + 2 H+  (c0pr)
   Genes: fig|6666666.670881.peg.2076 or fig|6666666.670881.peg.2306

75. 2 Deoxyuridine 5 triphosphate oxydized thioredoxin 2 oxidoreductase, EC 1.17.4.2
   trdrd + CTP → dCTP + trdox + H2O  (c0pr)
   Genes: fig|6666666.670881.peg.2985 or fig|6666666.670881.peg.1437

76. NADPH oxidized thioredoxin oxidoreductase, EC 1.6.4.5, 1.8.1.9
   NADPH + H+ + trdox ⇌ NADP + trdrd  (c0pr)
   Genes: fig|6666666.670881.peg.1417

77. 2 Deoxyuridine 5 triphosphate oxydized thioredoxin 2 oxidoreductase, EC 1.17.4.2
   UTP + trdrd → dUTP + H2O + trdox  (c0pr)
   Genes: fig|6666666.670881.peg.1437 or fig|6666666.670881.peg.2985

78. dUTP nucleotidohydrolase, EC 3.6.1.19, 3.6.1.23
   H2O + dUTP → PPi + 2 H+ + dUMP  (c0pr)
   Genes: fig|6666666.670881.peg.3054 or fig|6666666.670881.peg.1929

79. UTP:ammonia ligase(ADP-forming), EC 6.3.4.2
   ATP + NH3 + UTP ⇌ ADP + Phosphate + CTP + 2 H+  (c0pr)
   Genes: fig|6666666.670881.peg.2076 or fig|6666666.670881.peg.2306

80. hydrogen carbonate L glutamine amido ligase ADP forming carbamate phosphorylating, EC 6.3.5.5
   H2CO3 + H2O + 2 ATP + L-Glutamine → 2 ADP + Phosphate + L-Glutamate + 2 H+ + Carbamoylphosphate  (c0pr)
   Genes: (fig|6666666.670881.peg.922 or fig|6666666.670881.peg.1085) and fig|6666666.670881.peg.923

81. Carbamoyl-phosphate:L-aspartate carbamoyltransferase, EC 2.1.3.2
   L-Aspartate + Carbamoylphosphate → Phosphate + H+ + N-Carbamoyl-L-aspartate  (c0pr)
   Genes: fig|6666666.670881.peg.652 or fig|6666666.670881.peg.651

82. S dihydroorotate NAD plus oxidoreductase, EC 1.3.1.14, 1.3.3.2
   S-Dihydroorotate + NAD → NADH + H+ + Orotate  (c0pr)
   Genes: unknown gene

83. Orotidine 5 phosphate diphosphate phospho alpha D ribosyl transferase, EC 2.4.2.10
   Orotate + PRPP → PPi + H+ + Orotidylic acid  (c0pr)
   Genes: fig|6666666.670881.peg.2505 or fig|6666666.670881.peg.568 or fig|6666666.670881.peg.2077

84. orotidine 5 phosphate carboxy lyase UMP forming, EC 4.1.1.23
   Orotidylic acid + H+ → UMP + CO2  (c0pr)
   Genes: fig|6666666.670881.peg.732

Subsystem: Pyrimidine metabolism